Murein Biosynthesis in an organism or community that the file does not name
Subsystem of SRR9219854.asm1 (Gibbons-Lab/2021_microbiome_course_data), a genome-scale metabolic model of an organism or community that the file does not name. It holds 16 reactions and 20 genes.
The model file names no subsystems; reactions are grouped by the subsystem or pathway that their identifiers have in BiGG, VMH, KEGG or MetaCyc, so a group may be only a fragment of its pathway.

1. N-Acetylneuraminate pyruvate-lyase (ACNPLYS), EC 2.5.1.56
   N-Acetyl-D-mannosamine + H2O + Phosphoenolpyruvate ⇌ N-Acetylneuraminate + Phosphate  (cytosol)
   Genes: k141_138_13

2. Murein polymerizing transglycosylase (MPTG)
   2 Undecaprenyl-diphospho-N-acetylmuramoyl-(N-acetylglucosamine)-L-ala-D-glu-meso-2,6-diaminopimeloyl-D-ala-D-ala [cytosol] → 2 H+ [cytosol] + Two linked disacharide pentapeptide murein units (uncrosslinked, middle of chain) [periplasm] + 2 Undecaprenyl diphosphate [cytosol]
   Genes: k141_157_149 or k141_157_212 or k141_220_31 or k141_27_32 or (k141_157_212 and k141_66_71) or (k141_220_31 and k141_66_71) or (k141_27_32 and k141_66_71) or (k141_109_136 and k141_157_154 and k141_66_71) or (k141_157_154 and k141_157_212 and k141_66_71) or (k141_157_154 and k141_220_31 and k141_66_71) or (k141_157_154 and k141_27_32 and k141_66_71)

3. Murein crosslinking transpeptidase 1A:(A2pm->D-ala) (periplasm) (MCTP1App)
   Two linked disacharide pentapeptide murein units (uncrosslinked, middle of chain) → D-Alanine + Two disacharide linked murein units, pentapeptide crosslinked tetrapeptide (A2pm->D-ala) (middle of chain)  (periplasm)
   Genes: k141_157_149 or k141_157_212 or k141_242_55 or k141_27_32 or (k141_157_149 and k141_157_212 and k141_242_55) or (k141_157_149 and k141_242_55 and k141_27_32)

4. Murein D,D-carboxypeptidase (murein5px4p) (periplasm) (MDDCP1pp), EC 3.4.16.4
   H2O + Two disacharide linked murein units, pentapeptide crosslinked tetrapeptide (A2pm->D-ala) (middle of chain) → D-Alanine + Two disacharide linked murein units, tetrapeptide corsslinked tetrapeptide (A2pm->D-ala) (middle of chain)  (periplasm)
   Genes: k141_109_110 or k141_119_22 or k141_167_21 or k141_242_52 or k141_34_96 or k141_70_120

5. Murein L,D-carboxypeptidase (murein5px4p) (periplasm) (MLDCP1App), EC 3.4.17.13
   H2O + Two disacharide linked murein units, pentapeptide crosslinked tetrapeptide (A2pm->D-ala) (middle of chain) → D-Alanyl-D-alanine + Two disacharide linked murein units, tripeptide crosslinked tetrapeptide (A2pm->D-ala) (middle of chain)  (periplasm)
   Genes: k141_119_42 or k141_211_120 or k141_53_108 or k141_66_28 or k141_92_5

6. Murein crosslinking transpeptidase 1B:(A2pm->A2pm) (periplasm) (MCTP1Bpp)
   Two linked disacharide pentapeptide murein units (uncrosslinked, middle of chain) → D-Alanyl-D-alanine + Two disacharide linked murein units, pentapeptide corsslinked tripeptide (A2pm->A2pm) (middle of chain)  (periplasm)
   Genes: k141_157_212 or k141_211_120 or k141_242_55 or k141_27_32 or k141_53_108

7. Murein L,D-carboxypeptidase (murein5px3p) (periplasm) (MLDCP3App), EC 3.4.17.13
   H2O + Two disacharide linked murein units, pentapeptide corsslinked tripeptide (A2pm->A2pm) (middle of chain) → D-Alanyl-D-alanine + Two disacharide linked murein units, tripeptide crosslinked tripeptide (A2pm->A2pm) (middle of chain)  (periplasm)
   Genes: k141_119_42 or k141_211_120 or k141_53_108 or k141_66_28 or k141_92_5

8. Murein D,D-carboxypeptidase (murein5p5p) (periplasm) (MDDCP3pp), EC 3.4.16.4
   H2O + Two linked disacharide pentapeptide murein units (uncrosslinked, middle of chain) → D-Alanine + Two linked disacharide pentapeptide and tetrapeptide murein units (uncrosslinked, middle of chain)  (periplasm)
   Genes: k141_109_110 or k141_119_22 or k141_167_21 or k141_242_52 or k141_34_96 or k141_70_120

9. Murein D,D-carboxypeptidase (murein5p4p) (periplasm) (MDDCP4pp), EC 3.4.16.4
   H2O + Two linked disacharide pentapeptide and tetrapeptide murein units (uncrosslinked, middle of chain) → D-Alanine + Two linked disacharide tetrapeptide murein units (uncrosslinked, middle of chain)  (periplasm)
   Genes: k141_109_110 or k141_119_22 or k141_167_21 or k141_242_52 or k141_34_96 or k141_70_120

10. Murein L,D-carboxypeptidase (murein4p4p) (periplasm) (MLDCP1Bpp), EC 3.4.17.13
   H2O + Two linked disacharide tetrapeptide murein units (uncrosslinked, middle of chain) → D-Alanine + Two linked disacharide tetrapeptide and tripeptide murein units (uncrosslinked, middle of chain)  (periplasm)
   Genes: k141_119_42 or k141_211_120 or k141_53_108 or k141_66_28 or k141_92_5

11. Murein L,D-carboxypeptidase (murein4p3p) (periplasm) (MLDCP2Bpp), EC 3.4.17.13
   H2O + Two linked disacharide tetrapeptide and tripeptide murein units (uncrosslinked, middle of chain) → D-Alanine + Two linked disacharide tripeptide murein units (uncrosslinked, middle of chain)  (periplasm)
   Genes: k141_119_42 or k141_211_120 or k141_53_108 or k141_66_28 or k141_92_5

12. Murein L,D-carboxypeptidase (murein5p5p) (periplasm) (MLDCP2App), EC 3.4.17.13
   H2O + Two linked disacharide pentapeptide murein units (uncrosslinked, middle of chain) → D-Alanyl-D-alanine + Two linked disacharide pentapeptide and tripeptide murein units (uncrosslinked, middle of chain)  (periplasm)
   Genes: k141_119_42 or k141_211_120 or k141_53_108 or k141_66_28 or k141_92_5

13. Murein D,D-carboxypeptidase (murein5p3p) (periplasm) (MDDCP5pp), EC 3.4.16.4
   H2O + Two linked disacharide pentapeptide and tripeptide murein units (uncrosslinked, middle of chain) → D-Alanine + Two linked disacharide tetrapeptide and tripeptide murein units (uncrosslinked, middle of chain)  (periplasm)
   Genes: k141_109_110 or k141_119_22 or k141_167_21 or k141_242_52 or k141_34_96 or k141_70_120

14. Murein polymerizing transglycosylase 2 (three linked units) (MPTG2)
   Two linked disacharide pentapeptide murein units (uncrosslinked, middle of chain) [periplasm] + Undecaprenyl-diphospho-N-acetylmuramoyl-(N-acetylglucosamine)-L-ala-D-glu-meso-2,6-diaminopimeloyl-D-ala-D-ala [cytosol] → H+ [cytosol] + Three linked disacharide pentapeptide murein units (uncrosslinked, middle of chain) [periplasm] + Undecaprenyl diphosphate [cytosol]
   Genes: k141_157_212 or k141_220_31 or k141_27_32 or (k141_157_212 and k141_66_71) or (k141_220_31 and k141_66_71) or (k141_27_32 and k141_66_71) or (k141_109_136 and k141_157_154 and k141_66_71) or (k141_157_154 and k141_157_212 and k141_66_71) or (k141_157_154 and k141_220_31 and k141_66_71) or (k141_157_154 and k141_27_32 and k141_66_71)

15. Murein crosslinking transpeptidase 1A:(A2pm->D-ala) (periplasm) (MCTP2App)
   Three linked disacharide pentapeptide murein units (uncrosslinked, middle of chain) → 2 D-Alanine + Three disacharide linked murein units (pentapeptide crosslinked tetrapeptide (A2pm->D-ala) tetrapeptide corsslinked tetrapeptide (A2pm->D-ala)) (middle of chain)  (periplasm)
   Genes: k141_157_149 or k141_157_212 or k141_242_55 or k141_27_32 or (k141_157_149 and k141_157_212 and k141_242_55) or (k141_157_149 and k141_242_55 and k141_27_32)

16. Murein D,D-carboxypeptidase (murein5px4px4p) (periplasm) (MDDCP2pp), EC 3.4.16.4
   H2O + Three disacharide linked murein units (pentapeptide crosslinked tetrapeptide (A2pm->D-ala) tetrapeptide corsslinked tetrapeptide (A2pm->D-ala)) (middle of chain) → D-Alanine + Three disacharide linked murein units (tetrapeptide crosslinked tetrapeptide (A2pm->D-ala) & tetrapeptide corsslinked tetrapeptide (A2pm->D-ala)) (middle of chain)  (periplasm)
   Genes: k141_109_110 or k141_119_22 or k141_167_21 or k141_242_52 or k141_34_96 or k141_70_120

Genes: k141_138_13, k141_157_149, k141_157_212, k141_242_55, k141_27_32, k141_211_120, k141_53_108, k141_109_110, k141_119_22, k141_167_21, k141_242_52, k141_34_96, k141_70_120, k141_119_42, k141_66_28, k141_92_5, k141_220_31, k141_66_71, k141_109_136, k141_157_154